One subsystem of 525371.3 (emmamglass/ProbioticsAndWomensHealth), a genome-scale metabolic model of Pseudoroseomonas cervicalis ATCC 49957: 13 reactions and 17 genes.
The model file names no subsystems; reactions are grouped by the subsystem or pathway that their identifiers have in BiGG, VMH, KEGG or MetaCyc, so a group may be only a fragment of its pathway.
Gene identifiers with a prefix, such as pvi:Cvib_0306, appear to be sequence matches in KEGG and can belong to other species.

1. Udp-2,3-Diacylglucosamine Pyrophosphatase, EC 3.6.1.54
   H2O + UDP-2,3-bis(3-hydroxytetradecanoyl)glucosamine => Lipid X + 2 H+ + UMP  (cytosol)
   Genes: pvi:Cvib_0306

2. Udp-2,3-Bis(3-Hydroxytetradecanoyl)Glucosamine:2,3-Bis-(3-Hydroxytetradecanoyl)-Alpha-D-Glucosaminyl-1-Phosphate 2,3-Bis(3-Hydroxytetradecanoyl)-Glucosaminyltransferase, EC 2.4.1.182
   UDP-2,3-bis(3-hydroxytetradecanoyl)glucosamine + Lipid X <=> Lipid A disaccharide + UDP  (cytosol)
   Genes: hmc:HYPMC_2860 or rgi:RGI145_10595 or bacc:BRDCF_p905

3. Lipid-A 4'-Kinase, EC 2.7.1.130
   Lipid A disaccharide + ATP <=> Lipid IV(A) + ADP + H+  (cytosol)
   Genes: vei:Veis_4893 or rgi:RGI145_19195

4. Cmp-3-Deoxy-D-Manno-Oct-2-Ulosonate:Lipid Iva 3-Deoxy-D-Manno-Oct-2-Ulosonate Transferase, EC 2.4.99.12
   CMP-KDO + Lipid IV(A) <=> KDO-lipid IV(A) + CMP + H+  (cytosol)
   Genes: ros:CTJ15_15370 or hor:Hore_18890 or hhl:Halha_2401

5. Cmp-3-Deoxy-D-Manno-Oct-2-Ulosonate:(Kdo)-Lipid Iva 3-Deoxy-D-Manno-Oct-2-Ulosonate Transferase, EC 2.4.99.13
   KDO-lipid IV(A) + CMP-KDO <=> kdo2-lipid iva + CMP + H+  (cytosol)
   Genes: ros:CTJ15_15370 or hor:Hore_18890 or hhl:Halha_2401

6. LAUROYLACYLTRAN-RXN, EC 2.3.1.-, 2.3.1.241
   kdo2-lipid iva + Dodecanoyl-ACP <=> Lauroyl-KDO2-lipid IV(A) + ACP  (cytosol)
   Genes: azc:AZC_0801 or gdi:GDI3244

7. (3R)-3-Hydroxymyristoyl-[Acyl-Carrier Protein]:Udp-3-O-[(3R)-3-Hydroxymyristoyl]-Alpha-D-Glucosamine N-Acetyltransferase, EC 2.3.1.191
   UDP-2,3-bis(3-hydroxytetradecanoyl)glucosamine + ACP <=> UDP-3-O-(beta-hydroxymyristoyl)-D-glucosamine + HMA  (cytosol)
   Genes: ros:CTJ15_07060

8. (R)-3-Hydroxytetradecanoly-[Acyl-Carrier-Protein]:Udp-N-Acetyl-Glucosamine 3-O-(3-Hydroxytetradecanoyl)Transferase, EC 2.3.1.129
   UDP-N-acetylglucosamine + H+ + HMA <=> UDP-3-O-(beta-hydroxymyristoyl)-N-acetylglucosamine + ACP  (cytosol)
   Genes: rgi:RGI145_10260

9. 2-Dehydro-3-deoxy-D-octonate-8-phosphate, EC 2.5.1.55, 4.1.2.16
   D-Arabinose5-phosphate + H2O + Phosphoenolpyruvate => 3-Deoxy-D-manno-octulosonate8-phosphate + Phosphate  (cytosol)
   Genes: bro:BRAD285_3275

10. CTP:3-deoxy-D-manno-octulosonate cytidylyltransferase, EC 2.7.7.38
   KDO + CTP => CMP-KDO + PPi + H+  (cytosol)
   Genes: aex:Astex_2285

11. D-glycero-D-manno-hepose 1-phosphate adenyltransferase, EC 2.7.7.70
   D-Glycero-D-manno-heptose1-phosphate + ATP => ADP-D-glycero-D-manno-heptose + PPi  (cytosol)
   Genes: ros:CTJ15_13255

12. ADP-D-glycero-D-manno-heptose 6-epimerase, EC 5.1.3.20
   ADP-D-glycero-D-manno-heptose <=> ADP-L-glycero-D-manno-heptose  (cytosol)
   Genes: rmuc:FOB66_16030

13. D-glycero-D-manno-heptose 7-phosphate kinase, EC 2.7.1.167
   D-Glycero-D-manno-heptose7-phosphate + ATP <=> D-Glycero-D-manno-heptose1-7-bisphosphate + ADP + H+  (cytosol)
   Genes: ros:CTJ15_13255

Subsystem: Lipopolysaccharide biosynthesis